Folate metabolism in Bacillus cereus NC7401
Subsystem of AGORA2 Bacillus cereus NC7401, a genome-scale metabolic model of Bacillus cereus NC7401, version 2.01. It holds 29 reactions and 42 genes.

reaction | equation | compartment | EC | gene rule | PMID
ADCS: 4-amino-4-deoxychorismate synthase | chorismate + L-glutamine => 4-amino-4-deoxychorismate + L-glutamate | cytosol | 2.6.1.85 | 334406.4.64_22.peg or 334406.4.65_21.peg | -
ADCL: 4-aminobenzoate synthase | 4-amino-4-deoxychorismate => 4-Aminobenzoate + proton + Pyruvate | cytosol | 4.1.3.38 | 334406.4.66.peg | -
DHPS: dihydropteroate synthase | 2-Amino-4-hydroxy-6-hydroxymethyl-7,8-dihydropteridine + 4-Aminobenzoate => Dihydropteroate + Water | cytosol | 2.5.1.15 | (WP_002081846.1 or BCN_RS00405) or WP_000664608.1 | -
DHFS: dihydrofolate synthase | ATP + Dihydropteroate + L-glutamate => ADP + 7,8-Dihydrofolate + proton + hydrogenphosphate | cytosol | 6.3.2.12 | 334406.4.4316_11_19.peg | -
DHFOR2: dihydrofolate reductase | 7,8-Dihydrofolate + Nicotinamide adenine dinucleotide phosphate <=> Folate + Nicotinamide adenine dinucleotide phosphate - reduced | cytosol | 1.5.1.3 | BCN_RS03510 or BCN_RS11150 or WP_000637198.1 | -
DHFR: Dihydrofolate Reductase | 7,8-Dihydrofolate + proton + Nicotinamide adenine dinucleotide phosphate - reduced <=> Nicotinamide adenine dinucleotide phosphate + 5,6,7,8-Tetrahydrofolate | cytosol | 1.5.1.3 | 334406.4.2115_12.peg or 334406.4.2982_12.peg or 334406.4.600_12.peg or 334406.4.67_16.peg | -
5MTHFGLUNFT: 5-Formyltetrahydrofolate:L-glutamate N-formiminotransferase | 5-formyltetrahydrofolate(2-) + L-glutamate <=> proton + N-Formyl-L-glutamate + 5,6,7,8-Tetrahydrofolate | cytosol | - | WP_000615897.1 or BCN_RS18710 or WP_000598791.1 or BCN_RS15650 | -
FPGS_tm: TetrahydrofolateL-glutamate gamma-ligase (ADP-forming) | ATP + L-glutamate + 5,6,7,8-Tetrahydrofolate => ADP + proton + hydrogenphosphate + Tetrahydrofolyl-[Glu](2) | cytosol | 6.3.2.17 | 334406.4.4316_11_19.peg | -
FTHFL: Formate-Tetrahydrofolate Ligase | ATP + Formate + 5,6,7,8-Tetrahydrofolate => 10-Formyltetrahydrofolate + ADP + hydrogenphosphate | cytosol | 6.3.2.17 | WP_012580602.1 or BCN_RS10415 | -
FPGS7: Folylpolyglutamate Synthetase (10Fthf) | 10-Formyltetrahydrofolate + ATP + 4 L-glutamate => 10-formyltetrahydrofolate-[Glu](5) + ADP + 3 Water + proton + hydrogenphosphate | cytosol | 6.3.2.17 | BCN_RS22020 and BCN_RS22020 | -
MTHFC: Methenyltetrahydrofolate Cyclohydrolase | Water + 5,10-Methenyltetrahydrofolate <=> 10-Formyltetrahydrofolate + proton | cytosol | 3.5.4.9 | (BCN_RS10415 or WP_012580602.1) or (BCN_RS20660 and BCN_RS20660) | -
GLUFORT: Glutamate formiminotransferase (EC 2.1.2.5) @ Glutamate formyltransferase | 5-Formiminotetrahydrofolate + L-glutamate <=> N-Formimidoyl-L-glutamate + proton + 5,6,7,8-Tetrahydrofolate | cytosol | 2.1.2.5 | BCN_RS15650 or WP_000598791.1 or WP_000615897.1 or BCN_RS18710 | -
GLYCL: Glycine Cleavage System | Glycine + Nicotinamide adenine dinucleotide + 5,6,7,8-Tetrahydrofolate => Carbon dioxide + 5,10-Methylenetetrahydrofolate + Nicotinamide adenine dinucleotide - reduced + Ammonium | cytosol | 2.1.2.10 | BCN_RS01785 or WP_000088580.1 | -
METFR: methylenetetrahydrofolate reductase NADPH2 | 5-Methyltetrahydrofolate + Nicotinamide adenine dinucleotide phosphate <=> 2 proton + 5,10-Methylenetetrahydrofolate + Nicotinamide adenine dinucleotide phosphate - reduced | cytosol | 1.5.1.20 | BCN_RS21030 | -
MTHFD: Methylenetetrahydrofolate Dehydrogenase (NADP) | 5,10-Methylenetetrahydrofolate + Nicotinamide adenine dinucleotide phosphate <=> 5,10-Methenyltetrahydrofolate + Nicotinamide adenine dinucleotide phosphate - reduced | cytosol | 1.5.1.5 | BCN_RS20660 and BCN_RS20660 | -
FOMETR: aminomethyltransferase | 5-formyltetrahydrofolate(2-) + proton <=> Water + 5,10-Methenyltetrahydrofolate | cytosol | - | BCN_RS01785 or WP_000088580.1 | -
THFHL: rxn03005 | N2-Formyl-N1-(5-phospho-D-ribosyl)glycinamide + 2 proton + 5,6,7,8-Tetrahydrofolate <=> N1-(5-Phospho-D-ribosyl)glycinamide + Water + 5,10-Methenyltetrahydrofolate | cytosol | - | BCN_RS01785 or WP_000088580.1 | -
FOLD3: dihydropteroate synthase | 2-Amino-4-hydroxy-6-hydroxymethyl-7,8-dihydropteridine diphosphate + 4-Aminobenzoate => Dihydropteroate + Diphosphate | cytosol | 2.5.1.15 | 334406.4.67_16.peg | -
AKP1: alkaline phosphatase (Dihydroneopterin) | 7,8-dihydroneopterin 3-triphosphate(4-) + 3 Water => Dihydroneopterin + 2 proton + 3 hydrogenphosphate | cytosol | 3.1.3.1 | BCN_RS21485 or WP_000434856.1 or WP_000418912.1 or BCN_RS14450 or WP_000454760.1 or WP_000437068.1 or WP_000714927.1 or WP_000418900.1 or WP_000497803.1 | -
DHNPA: dihydroneopterin aldolase | Dihydroneopterin => 2-Amino-4-hydroxy-6-hydroxymethyl-7,8-dihydropteridine + glycolaldehyde | cytosol | 4.1.2.25 | 334406.4.68_7.peg | -
HPPK: 2-amino-4-hydroxy-6-hydroxymethyldihydropteridine diphosphokinase | 2-Amino-4-hydroxy-6-hydroxymethyl-7,8-dihydropteridine + ATP => 2-Amino-4-hydroxy-6-hydroxymethyl-7,8-dihydropteridine diphosphate + AMP + proton | cytosol | 2.7.6.3 | 334406.4.69.peg | -
DAPMDH: Meso-diaminopimelate D-dehydrogenase | meso-2,6-Diaminoheptanedioate + Water + Nicotinamide adenine dinucleotide phosphate <=> proton + L-2-Amino-6-oxopimelate + Nicotinamide adenine dinucleotide phosphate - reduced + Ammonium | cytosol | 1.4.1.16 | 334406.4.1362.peg | -
DNTPPA: Dihydroneopterin triphosphate pyrophosphatase | 7,8-dihydroneopterin 3-triphosphate(4-) + Water => Dihydroneopterin monophosphate + proton + Diphosphate | cytosol | 3.6.1.- | - | -
DNMPPA: Dihydroneopterin monophosphate dephosphorylase | Dihydroneopterin monophosphate + Water => Dihydroneopterin + hydrogenphosphate | cytosol | 3.6.1.- | - | -
FTHFCL: 5-Formethyltetrahydrofolate Cyclo-Ligase | 5-formyltetrahydrofolate(2-) + ATP => ADP + 5,10-Methenyltetrahydrofolate + hydrogenphosphate | cytosol | 6.3.3.2 | BCN_RS21080 or WP_001206420.1 | -
r0120: GTP 7, 8-8, 9-Dihydrolase | GTP + Water => Formamidopyrimidine nucleoside triphosphate | cytosol | 3.5.4.16 | BCN_RS07875 or (WP_000531393.1 or BCN_RS14575) | -
r0775: Formamidopyrimidine Nucleoside Triphosphate 7, 8-8, 9-Dihydrolase | Formamidopyrimidine nucleoside triphosphate + Water => 2,5-Diaminopyrimidine nucleoside triphosphate + Formate + proton | cytosol | 3.5.4.16 | BCN_RS07875 or (WP_000531393.1 or BCN_RS14575) | -
r0777: GTP 7, 8-8, 9-Dihydrolase | 2,5-Diaminopyrimidine nucleoside triphosphate => 2,5-Diamino-6-(5-triphosphoryl-3,4-trihydroxy-2-oxopentyl)- amino-4-oxopyrimidine | cytosol | 3.5.4.16 | BCN_RS07875 or (BCN_RS14575 or WP_000531393.1) | -
r0708: 2-Amino-4-Hydroxy-6- (Erythro-1, 2, 3-Trihydroxypropyl) Dihydropteridine Triphosphate 7, 8-8, 9-Dihydrolase | 7,8-dihydroneopterin 3-triphosphate(4-) + Water => 2,5-Diamino-6-(5-triphosphoryl-3,4-trihydroxy-2-oxopentyl)- amino-4-oxopyrimidine | cytosol | 3.5.4.16 | BCN_RS07875 or (WP_000531393.1 or BCN_RS14575) | -

Genes: WP_000615897.1, BCN_RS18710, WP_000598791.1, BCN_RS15650, 334406.4.66.peg, 334406.4.64_22.peg, 334406.4.65_21.peg, BCN_RS21485, WP_000434856.1, WP_000418912.1, BCN_RS14450, WP_000454760.1, WP_000437068.1, WP_000714927.1, WP_000418900.1, WP_000497803.1, 334406.4.1362.peg, BCN_RS03510, BCN_RS11150, WP_000637198.1, 334406.4.2115_12.peg, 334406.4.2982_12.peg, 334406.4.600_12.peg, 334406.4.67_16.peg, 334406.4.4316_11_19.peg, 334406.4.68_7.peg, WP_002081846.1, BCN_RS00405, WP_000664608.1, BCN_RS01785, WP_000088580.1, BCN_RS22020, BCN_RS21080, WP_001206420.1, WP_012580602.1, BCN_RS10415, 334406.4.69.peg, BCN_RS21030, BCN_RS20660, BCN_RS07875, WP_000531393.1, BCN_RS14575